AGORA2 Escherichia coli NCCP15657: Phenylpropanoid biosynthesis
Organism: Escherichia coli NCCP15657
4 reactions and 2 genes.

1. Coniferyl aldehyde:NADP oxidoreductase
   Coniferaldehyde + Water + Nicotinamide adenine dinucleotide phosphate ⇌ Ferulate + 2 proton + Nicotinamide adenine dinucleotide phosphate - reduced  (cytosol)
   Genes: WP_000173200.1 or WAK_RS0116780

2. Coniferyl aldehyde:NAD oxidoreductase
   Coniferaldehyde + Water + Nicotinamide adenine dinucleotide ⇌ Ferulate + 2 proton + Nicotinamide adenine dinucleotide - reduced  (cytosol)
   Genes: WP_000173200.1 or WAK_RS0116780

3. sinapoyl aldehyde:NADP oxidoreductase
   Water + Nicotinamide adenine dinucleotide phosphate + Sinapaldehyde ⇌ 2 proton + Nicotinamide adenine dinucleotide phosphate - reduced + Sinapate  (cytosol)
   Genes: WP_000173200.1 or WAK_RS0116780

4. sinapoyl aldehyde:NAD oxidoreductase
   Water + Nicotinamide adenine dinucleotide + Sinapaldehyde ⇌ 2 proton + Nicotinamide adenine dinucleotide - reduced + Sinapate  (cytosol)
   Genes: WP_000173200.1 or WAK_RS0116780